A KEGG organism pathway
Organism: Sulfitobacter sp. CB2047 (Prokaryotes > Bacteria > Alphaproteobacteria > Sulfitobacter)
The steps and any description are KEGG's general ones. This genome's genes are matched to them by orthology.
Only part of this genome's gene assignments is listed here.

Reactions
  LL-2,6-Diaminoheptanedioate <=> meso-2,6-Diaminoheptanedioate (R02735, EC 5.1.1.7). Catalysed by diaminopimelate epimerase: IV89_003172.
  2,3,4,5-Tetrahydrodipicolinate => N-Succinyl-2-L-amino-6-oxoheptanedioate. Succinyl-CoA + 2,3,4,5-Tetrahydrodipicolinate + H2O <=> CoA + N-Succinyl-2-L-amino-6-oxoheptanedioate (R04365, EC 2.3.1.117). Catalysed by 2,3,4,5-tetrahydropyridine-2,6-dicarboxylate N-succinyltransferase: dapD (IV89_000486).
  meso-2,6-Diaminoheptanedioate => UDP-N-acetylmuramoyl-L-alanyl-gamma-D-glutamyl-meso-2,6-diaminopimelate. ATP + UDP-N-acetylmuramoyl-L-alanyl-D-glutamate + meso-2,6-Diaminoheptanedioate <=> ADP + Orthophosphate + UDP-N-acetylmuramoyl-L-alanyl-gamma-D-glutamyl-meso-2,6-diaminopimelate (R02788, EC 6.3.2.13). Catalysed by UDP-N-acetylmuramoyl-L-alanyl-D-glutamate--2,6-diaminopimelate ligase: IV89_001402.
  UDP-N-acetylmuramoyl-L-alanyl-gamma-D-glutamyl-meso-2,6-diaminopimelate => UDP-N-acetylmuramoyl-L-alanyl-D-glutamyl-6-carboxy-L-lysyl-D-alanyl-D-alanine. ATP + UDP-N-acetylmuramoyl-L-alanyl-gamma-D-glutamyl-meso-2,6-diaminopimelate + D-Alanyl-D-alanine <=> ADP + Orthophosphate + UDP-N-acetylmuramoyl-L-alanyl-D-glutamyl-6-carboxy-L-lysyl-D-alanyl-D-alanine (R04617, EC 6.3.2.10). Catalysed by UDP-N-acetylmuramoyl-tripeptide--D-alanyl-D-alanine ligase: murF (IV89_001403).

The pathway described above: Lysine biosynthesis - Sulfitobacter sp. CB2047
KEGG pathway sulb00300
Class: Metabolism > Amino acid metabolism

Modules complete in this genome
  Lysine biosynthesis, succinyl-DAP pathway, aspartate => lysine (M00016)
